AGORA2 Escherichia coli EC1735: Pentose and glucuronate interconversions
Organism: Escherichia coli EC1735
27 reactions and 44 genes.

1. arabinose-5-phosphate isomerase, EC 5.3.1.13
   D-ribulose 5-phosphate(2-) <=> D-Arabinose 5-phosphate  (cytosol)
   Genes: BE10_RS06395 or BE10_RS08120
   MetaNetX MNXR300

2. L-Arabitol:NAD+ 1-oxidoreductase
   L-arabinitol + NAD+ <=> L-arabinose + H+ + NADH  (cytosol)
   Genes: WP_001186359.1

3. L-arabinitol:NADP oxidoreductase, EC 1.1.1.21
   L-arabinitol + NADP+ <=> L-arabinose + H+ + NADPH  (cytosol)
   Genes: WP_001186359.1
   MetaNetX MNXR757

4. L-arabinose isomerase, EC 5.3.1.4
   L-arabinose <=> L-Ribulose  (cytosol)
   Genes: (WP_000151715.1 or BE10_RS24150) or (BE10_RS14575 or WP_001170657.1 or BE10_RS12305 or BE10_RS12230)
   MetaNetX MNXR5440

5. altronate hydrolase, EC 4.2.1.7
   D-Altronate => 2-Dehydro-3-deoxy-D-gluconate + H2O  (cytosol)
   Genes: WP_001199352.1 or BE10_RS06900
   MetaNetX MNXR686

6. 2-dehydro-3-deoxygluconokinase, EC 2.7.1.178, 2.7.1.45
   2-Dehydro-3-deoxy-D-gluconate + ATP => 2-Dehydro-3-deoxy-D-gluconate 6-phosphate + ADP + H+  (cytosol)
   Genes: BE10_RS04780

7. 2-deoxy-D-gluconate 3-dehydrogenase
   2-Dehydro-3-deoxy-D-gluconate + NAD+ <=> 2,5-Diketo-3-deoxy-D-gluconate + H+ + NADH  (cytosol)
   Genes: WP_000603526.1 or BE10_RS08125

8. 2-deoxy-D-gluconate 3-dehydrogenase
   2-Deoxy-D-gluconate + NAD+ <=> 3-Dehydro-2-deoxy-D-gluconate + H+ + NADH  (cytosol)
   Genes: WP_000603526.1 or BE10_RS08125

9. D ribose aldose ketose isomerase
   D-ribose <=> D-ribulose  (cytosol)
   Genes: BE10_RS16290
   MetaNetX MNXR71594

10. L-Galactono-1,4-lactone:oxygen 3-oxidoreductase
   L-Galactono-1,4-lactone + O2 <=> L-ascorbate + Hydrogen peroxide + H+  (cytosol)
   Genes: WP_000853959.1

11. D-Galactono-1,4-lactone hydroxyacylhydrolase
   gamma-D-Galactonolactone + H2O <=> D-Galactonate + H+  (cytosol)
   Genes: WP_000635546.1

12. ATP:D-galacturonate 1-phosphotransferase
   ATP + D-Galacturonate <=> ADP + D-Galacturonate 1-phosphate  (cytosol)
   Genes: WP_001295424.1

13. glucuronate isomerase (D-glucuronate), EC 5.3.1.12
   D-glucuronate <=> D-Fructuronate  (cytosol)
   Genes: WP_000187445.1 or BE10_RS06895
   MetaNetX MNXR2849

14. Mannonate oxidoreductase, EC 1.1.1.57
   D-Mannonate + NAD+ <=> D-Fructuronate + H+ + NADH  (cytosol)
   Genes: (BE10_RS00440 or WP_000527771.1 or BE10_RS15105) or WP_000208194.1
   MetaNetX MNXR3421

15. glucuronate isomerase (D-galacturonate), EC 5.3.1.12
   D-Galacturonate <=> D-Tagaturonate  (cytosol)
   Genes: WP_000187445.1 or BE10_RS06895
   MetaNetX MNXR84894

16. tagaturonate reductase, EC 1.1.1.58
   D-Altronate + NAD+ <=> H+ + NADH + D-Tagaturonate  (cytosol)
   Genes: WP_000854633.1 or BE10_RS15220
   MetaNetX MNXR4977

17. 3-keto-L-gulonate 6-phosphate decarboxylase, EC 4.1.1.85
   3-keto-L-gulonate-6-phosphate + H+ => CO2 + L-Xylulose 5-phosphate  (cytosol)
   Genes: BE10_RS01150
   MetaNetX MNXR3177

18. L-ribulose-5-phosphate 3-epimerase, EC 5.1.3.22, 5.-.-.-
   L-Ribulose 5-phosphate <=> L-Xylulose 5-phosphate  (cytosol)
   Genes: 1005537.3.4180_38.peg
   MetaNetX MNXR5347

19. lacaldehyde reductase (R-propane-1,2-diol forming), EC 1.1.1.77
   H+ + (R)-lactaldehyde + NADH <=> (R)-propane-1,2-diol + NAD+  (cytosol)
   Genes: BE10_RS08340 or WP_000013588.1
   MetaNetX MNXR30684

20. Lacaldehyde reductase (R-propane-1,2-diol forming), NADPH, EC 1.1.1.21
   H+ + (R)-lactaldehyde + NADPH <=> (R)-propane-1,2-diol + NADP+  (cytosol)
   Genes: WP_001186359.1
   MetaNetX MNXR15079

21. D-mannonate hydrolyase, EC 4.2.1.8
   D-Mannonate => 2-Dehydro-3-deoxy-D-gluconate + H2O  (cytosol)
   Genes: BE10_RS00445 or WP_000438581.1
   MetaNetX MNXR3617

22. ATP:D-ribulose-5-phosphate 1-phosphotransferase, EC 2.7.1.19
   ATP + D-ribulose 5-phosphate(2-) <=> ADP + H+ + D-Ribulose 1,5-bisphosphate  (cytosol)
   Genes: WP_001274677.1 or BE10_RS24510
   MetaNetX MNXR8268

23. L-ribulose-phosphate 4-epimerase, EC 5.1.3.4
   L-Ribulose 5-phosphate <=> D-xylulose 5-phosphate(2-)  (cytosol)
   Genes: BE10_RS24155 or WP_000888654.1
   MetaNetX MNXR4588

24. Rhamnulokinase, EC 2.7.1.5
   ATP + L-xylulose <=> ADP + H+ + L-Xylulose 1-phosphate  (cytosol)
   Genes: WP_000144081.1 or BE10_RS02670
   MetaNetX MNXR73818

25. UDP-glucose 4,6-hydro-lyase (UDP-4-dehydro-6-deoxy-D-glucose-forming)
   UDPglucose <=> H2O + UDP-4-dehydro-6-deoxy-D-glucose  (cytosol)
   Genes: WP_000438581.1 or BE10_RS00445

26. UDPglucoseNAD+ oxidoreductase, EC 1.1.1.22
   H2O + 2 NAD+ + UDPglucose <=> 3 H+ + 2 NADH + UDP-D-glucuronate  (cytosol)
   Genes: WP_000704871.1 or BE10_RS12315
   MetaNetX MNXR70030

27. xylose isomerase, EC 5.3.1.5
   aldehydo-D-xylose <=> D-xylulose  (cytosol)
   Genes: (WP_001149589.1 or BE10_RS04550) or (BE10_RS02050 or WP_000789986.1)
   MetaNetX MNXR93714

Genes: BE10_RS06395, BE10_RS08120, WP_001186359.1, WP_001199352.1, BE10_RS06900, WP_000151715.1, BE10_RS24150, BE10_RS14575, WP_001170657.1, BE10_RS12305, BE10_RS12230, BE10_RS04780, WP_000603526.1, BE10_RS08125, BE10_RS16290, WP_000853959.1, WP_000635546.1, WP_001295424.1, WP_000187445.1, BE10_RS06895, BE10_RS01150, BE10_RS08340, WP_000013588.1, BE10_RS00440, WP_000527771.1, BE10_RS15105, WP_000208194.1, BE10_RS00445, WP_000438581.1, WP_001274677.1, BE10_RS24510, 1005537.3.4180_38.peg, BE10_RS24155, WP_000888654.1, WP_000144081.1, BE10_RS02670, WP_000854633.1, BE10_RS15220, WP_000704871.1, BE10_RS12315, WP_001149589.1, BE10_RS04550, BE10_RS02050, WP_000789986.1